Cardiolipin Biosynthesis CL(12:0/16:1(11Z)/20:1(13Z)/20:1(13Z)) (SMP0006591, PW007389)

Organism: Saccharomyces cerevisiae
Category: Metabolite Pathway / Metabolic

Description:
The biosynthesis of cardiolipin (CL) begins in the endoplasmic reticulum. Glycerone phosphate interacts with an NADPH resulting in the release of NADP and glycerol 3-phosphate. Glycerol 3-phosphate reacts with glycerol-3-phosphate O-acyltransferase resulting in the release of 1-acyl-sn-glycerol 3-phosphate (lysophosphatidic acid or LysoPA). The resulting compound reacts with an acyl-CoA via lysophosphatidate acyltransferase, resulting in the release of a phosphatidic acid (PA or 1,2-diacyl-sn-glycerol 3-phosphate). Phosphatidic acid is transported to the mitochondrial outer membrane. Once in, it gets transported into the mitochondrial inner membrane. The phosphatidic acid reacts with cytidine triphosphate through a phosphatidate cytidyltransferase resulting in the release of a CDP-diacylglycerol (CDP-DG). The resulting compound reacts with a glycerol 3-phosphate through a CDP-diacylglycerol-glycerol-3-phosphate 3-phosphatidyltransferase resulting in the release of cytidine monophosphate and phosphatidylglycerophosphate (PGP). PGP reacts with phosphatidylglycerophosphatase GEP4 resulting in the release of phosphatidylglycerol (PG). PG reacts with a CDP-DG through a cardiolipin synthase resulting in the release of CL and cytidine monophosphate. Cardiolipin remodelling begins with the removal of an acyl chain to form 1-monolysocardiolipin (1-MLCL) via the lipase Cld1p. This is followed by the enzyme Taz1p transferring an acyl chain from a phospholipid (e.g. phosphatidylcholine) to reform cardiolipin.

Proteins:
Glycerol-3-phosphate O-acyltransferase 2 (GPT2, P36148); Glycerol-3-phosphate O-acyltransferase 1 (SCT1, P32784); acyl-CoA:lyso-phospholipid acyltransferase (ALE1, Q08548); Probable 1-acyl-sn-glycerol-3-phosphate acyltransferase (SLC1, P33333); Lipase 4 (TGL4, P36165); Lysophosphatidic acid:oleoyl-CoA acyltransferase 1 (LOA1, Q06508); Lipase 5 (TGL5, Q12043); CDP-diacylglycerol--glycerol-3-phosphate 3-phosphatidyltransferase (PGS1, P25578); Phosphatidate cytidylyltransferase, mitochondrial (TAM41, P53230); Phosphatidylglycerophosphatase GEP4, mitochondrial (GEP4, P38812); Protein UPS1, mitochondrial (UPS1, Q05776); Mitochondrial distribution and morphology protein 34 (MDM34, P53083); Phosphatidate cytidylyltransferase (CDS1, P38221); Mitochondrial distribution and morphology protein 35 (MDM35, O60200); Maintenance of mitochondrial morphology protein 1 (MMM1, P41800); Mitochondrial distribution and morphology protein 10 (MDM10, P18409); Mitochondrial distribution and morphology protein 12 (MDM12, Q92328); Cardiolipin synthase (CMP-forming) (CRD1, Q07560); lipase Cldp1 (CENPK1137D_3078, N1P9W4); transacylase Taz1p (CENPK1137D_1833, N1NWI7)

Metabolites:
(2E)-Hexadecenoyl-CoA; 1-MLCL(0:0/16:0/16:0/16:0); 1-palmitoylglycerol 3-phosphate; 2-MLCL(16:0/16:0/16:0/0:0); CDP-DG(12:0/16:1(11Z)); CDP-DG(20:1(13Z)/20:1(13Z)); CL(12:0/16:1(11Z)/20:1(13Z)/20:1(13Z)); Coenzyme A; Cytidine monophosphate; Cytidine triphosphate; Glycerol 3-phosphate; Glycerone phosphate; Hydrogen Ion; NADP; NADPH; PA(12:0/16:1(11Z)); PG(16:0/16:0); PGP(16:0/16:0); Palmityl-CoA; Phosphate; Pyrophosphate; Water

Reactions:
1. Hydrogen Ion + Glycerone phosphate + NADPH => NADP + Glycerol 3-phosphate
2. (2E)-Hexadecenoyl-CoA + Glycerol 3-phosphate => Coenzyme A + 1-palmitoylglycerol 3-phosphate; enzyme: Glycerol-3-phosphate O-acyltransferase (GPT2, SCT1)
3. Palmityl-CoA + 1-palmitoylglycerol 3-phosphate => Coenzyme A + PA(12:0/16:1(11Z)); enzyme: oleoyl-CoA: lysophosphatidate acyltransferase (LOA1, ALE1, TGL4, SLC1, TGL5)
4. Transport: PA(12:0/16:1(11Z)) [Mitochondrial Outer Membrane] => PA(12:0/16:1(11Z)) [Inner Membrane]; transporter: Ups1/Mdm35p heterodimer (UPS1, MDM35)
5. Transport: PA(12:0/16:1(11Z)) [Endoplasmic Reticulum] => PA(12:0/16:1(11Z)) [Mitochondrial Outer Membrane]; transporter: ERMES COMPLEX (MMM1, MDM12, MDM10, MDM34)
6. Cytidine triphosphate + Hydrogen Ion + PA(12:0/16:1(11Z)) => Pyrophosphate + CDP-DG(12:0/16:1(11Z)); enzyme: Phosphatidate cytidylyltransferase (CDS1, TAM41); EC 2.7.7.41
7. Glycerol 3-phosphate + CDP-DG(12:0/16:1(11Z)) => Cytidine monophosphate + PGP(16:0/16:0) + Hydrogen Ion; enzyme: CDP-diacylglycerol--glycerol-3-phosphate 3-phosphatidyltransferase (PGS1); EC 2.7.8.5
8. Water + PGP(16:0/16:0) => PG(16:0/16:0) + Phosphate; enzyme: Phosphatidylglycerophosphatase GEP4, mitochondrial (GEP4); EC 3.1.3.27
9. PG(16:0/16:0) + CDP-DG(20:1(13Z)/20:1(13Z)) => Cytidine monophosphate + Hydrogen Ion + CL(12:0/16:1(11Z)/20:1(13Z)/20:1(13Z)); enzyme: Cardiolipin synthase (CMP-forming) (CRD1); EC 2.7.8.41
10. CL(12:0/16:1(11Z)/20:1(13Z)/20:1(13Z)) => CL(12:0/16:1(11Z)/20:1(13Z)/20:1(13Z)) (the change is not specified)
11. CL(12:0/16:1(11Z)/20:1(13Z)/20:1(13Z)) => 1-MLCL(0:0/16:0/16:0/16:0); enzyme: lipase Cldp1 (CENPK1137D_3078)
12. 1-MLCL(0:0/16:0/16:0/16:0) => 2-MLCL(16:0/16:0/16:0/0:0)
13. 2-MLCL(16:0/16:0/16:0/0:0) => 2-MLCL(16:0/16:0/16:0/0:0) (the change is not specified)
14. 2-MLCL(16:0/16:0/16:0/0:0) => CL(12:0/16:1(11Z)/20:1(13Z)/20:1(13Z)); enzyme: transacylase Taz1p (CENPK1137D_1833)

References:
PMID 8196651, PMID 7961476, PMID 15210723, PMID 7476212, PMID 8789261, PMID 9169874, PMID 11544256, PMID 8196765, PMID 24374639, PMID 7608137, PMID 1332308, PMID 8972579, PMID 8203164